# Cardiolipin Biosynthesis CL(18:1(11Z)/18:2(9Z,12Z)/18:1(9Z)/18:0) (SMP0078877, PW079893)

Organism: Bos taurus
Category: Metabolite Pathway / Metabolic
Propagated by homology from SMP0028679

## Description
Cardiolipin (CL) is an important component of the inner mitochondrial membrane where it constitutes about 20% of the total lipid composition. It is essential for the optimal function of numerous enzymes that are involved in mitochondrial energy metabolism. (Wikipedia) Cardiolipin biosynthesis occurs mainly in the mitochondria, but there also exists an alternative synthesis route for CDP-diacylglycerol that takes place in the endoplasmic reticulum. This second route may supplement this pathway. All membrane-localized enzymes are coloured dark green in the image. First, dihydroxyacetone phosphate (or glycerone phosphate) from glycolysis is used by the cytosolic enzyme glycerol-3-phosphate dehydrogenase [NAD(+)] to synthesize sn-glycerol 3-phosphate. Second, the mitochondrial outer membrane enzyme glycerol-3-phosphate acyltransferase esterifies an acyl-group to the sn-1 position of sn-glycerol 3-phosphate to form 1-acyl-sn-glycerol 3-phosphate (lysophosphatidic acid or LPA). Third, the enzyme 1-acyl-sn-glycerol-3-phosphate acyltransferase converts LPA into phosphatidic acid (PA or 1,2-diacyl-sn-glycerol 3-phosphate) by esterifying an acyl-group to the sn-2 position of the glycerol backbone. PA is then transferred to the inner mitochondrial membrane to continue cardiolipin synthesis. Fourth, magnesium-dependent phosphatidate cytidylyltransferase catalyzes the conversion of PA into CDP-diacylglycerol. Fifth, CDP-diacylglycerol--glycerol-3-phosphate 3-phosphatidyltransferase synthesizes phosphatidylglycerophosphate (PGP). Sixth, phosphatidylglycerophosphatase and protein-tyrosine phosphatase dephosphorylates PGP to form phosphatidylglycerol (PG). Last, cardiolipin synthase catalyzes the synthesis of cardiolipin by transferring a phosphatidyl group from a second CDP-diacylglycerol to PG. It requires a divalent metal cation cofactor.

## Reactions and transport
1. NADH + Dihydroxyacetone phosphate + Hydrogen Ion => NAD + Glycerol 3-phosphate; enzyme: Glycerol-3-phosphate dehydrogenase [NAD(+)], cytoplasmic (GPD1)
2. Glycerol 3-phosphate + cis-Vaccenoyl-CoA => Coenzyme A + LPA(18:1(11Z)/0:0); enzyme: Dihydroxyacetone phosphate acyltransferase (GNPAT)
3. Linoleoyl-CoA + LPA(18:1(11Z)/0:0) => Coenzyme A + PA(18:1(11Z)/18:2(9Z,12Z)); enzyme: 1-acyl-sn-glycerol-3-phosphate acyltransferase delta (AGPAT4)
4. Transport: PA(18:1(11Z)/18:2(9Z,12Z)) [Mitochondrial Outer Membrane] => PA(18:1(11Z)/18:2(9Z,12Z)) [Mitochondrial Inner Membrane]
5. PA(18:1(11Z)/18:2(9Z,12Z)) + Cytidine triphosphate => CDP-DG(18:1(11Z)/18:2(9Z,12Z)) + Pyrophosphate; enzyme: Phosphatidate cytidylyltransferase 2 (CDS2); EC 2.7.7.41
6. CDP-DG(18:1(11Z)/18:2(9Z,12Z)) + Glycerol 3-phosphate => Cytidine monophosphate + PGP(18:1(11Z)/18:2(9Z,12Z)); enzyme: CDP-diacylglycerol--glycerol-3-phosphate 3-phosphatidyltransferase, mitochondrial (PGS1); EC 2.7.8.5
7. PGP(18:1(11Z)/18:2(9Z,12Z)) + Water => PG(18:1(11Z)/18:2(9Z,12Z)) + Phosphate; enzyme: Protein tyrosine phosphatase, mitochondrial 1 (PTPMT1)
8. CDP-DG(18:1(9Z)/18:0) + PG(18:1(11Z)/18:2(9Z,12Z)) => CL(18:1(11Z)/18:2(9Z,12Z)/18:1(9Z)/18:0) + Cytidine monophosphate; enzyme: CRLS1 protein (CRLS1)

## Linked pathways
Glycolysis via Dihydroxyacetone phosphate

## Proteins
Glycerol-3-phosphate dehydrogenase [NAD(+)], cytoplasmic (GPD1, Q5EA88); Phosphatidate cytidylyltransferase 2 (CDS2, A0JNC1); Dihydroxyacetone phosphate acyltransferase (GNPAT, A4IF87); CDP-diacylglycerol--glycerol-3-phosphate 3-phosphatidyltransferase, mitochondrial (PGS1, Q2KJ28); CRLS1 protein (CRLS1, A5PJS7); Protein tyrosine phosphatase, mitochondrial 1 (PTPMT1, Q2NKZ7); 1-acyl-sn-glycerol-3-phosphate acyltransferase delta (AGPAT4, Q5E9R2)

## Metabolites
CDP-DG(18:1(11Z)/18:2(9Z,12Z)); CDP-DG(18:1(9Z)/18:0); CL(18:1(11Z)/18:2(9Z,12Z)/18:1(9Z)/18:0); Coenzyme A; Cytidine monophosphate; Cytidine triphosphate; Dihydroxyacetone phosphate; Glycerol 3-phosphate; Hydrogen Ion; LPA(18:1(11Z)/0:0); Linoleoyl-CoA; NAD; NADH; PA(18:1(11Z)/18:2(9Z,12Z)); PG(18:1(11Z)/18:2(9Z,12Z)); PGP(18:1(11Z)/18:2(9Z,12Z)); Phosphate; Pyrophosphate; Water; cis-Vaccenoyl-CoA

## References
PMID 22409430, PMID 16305752, PMID 19393038